Cardiolipin Biosynthesis CL(i-12:0/13:0/i-13:0/15:0) (SMP0306151)

Organism: Mus musculus
Category: Metabolite Pathway / Metabolic

Summary:
Cardiolipin (CL) is an important component of the inner mitochondrial membrane where it constitutes about 20% of the total lipid composition. It is essential for the optimal function of numerous enzymes that are involved in mitochondrial energy metabolism (Wikipedia). Cardiolipin biosynthesis occurs mainly in the mitochondria, but there also exists an alternative synthesis route for CDP-diacylglycerol that takes place in the endoplasmic reticulum. This second route may supplement this pathway. All membrane-localized enzymes are coloured dark green in the image. First, dihydroxyacetone phosphate (or glycerone phosphate) from glycolysis is used by the cytosolic enzyme glycerol-3-phosphate dehydrogenase [NAD(+)] to synthesize sn-glycerol 3-phosphate. Second, the mitochondrial outer membrane enzyme glycerol-3-phosphate acyltransferase esterifies an acyl-group to the sn-1 position of sn-glycerol 3-phosphate to form 1-acyl-sn-glycerol 3-phosphate (lysophosphatidic acid or LPA). Third, the enzyme 1-acyl-sn-glycerol-3-phosphate acyltransferase converts LPA into phosphatidic acid (PA or 1,2-diacyl-sn-glycerol 3-phosphate) by esterifying an acyl-group to the sn-2 position of the glycerol backbone. PA is then transferred to the inner mitochondrial membrane to continue cardiolipin synthesis. Fourth, magnesium-dependent phosphatidate cytidylyltransferase catalyzes the conversion of PA into CDP-diacylglycerol. Fifth, CDP-diacylglycerol--glycerol-3-phosphate 3-phosphatidyltransferase synthesizes phosphatidylglycerophosphate (PGP). Sixth, phosphatidylglycerophosphatase and protein-tyrosine phosphatase dephosphorylates PGP to form phosphatidylglycerol (PG). Last, cardiolipin synthase catalyzes the synthesis of cardiolipin by transferring a phosphatidyl group from a second CDP-diacylglycerol to PG. It requires a divalent metal cation cofactor.

References:
PMID 3027100, PMID 3755721, PMID 3015943, PMID 1721057, PMID 16682971, PMID 16141072